A KEGG organism pathway
Organism: Desulfolutivibrio sulfodismutans (Prokaryotes > Bacteria > Thermodesulfobacteriota > Desulfolutivibrio)
Derived from the reference map by orthology, which does not show that the pathway is active here.

Reaction sequence 1
1. Chorismate => 3-[(1-Carboxyvinyl)oxy]benzoate. Chorismate <=> 3-[(1-Carboxyvinyl)oxy]benzoate + H2O (R10666, EC 4.2.1.151). Catalysed by chorismate dehydratase: GD606_04710.
2. 3-[(1-Carboxyvinyl)oxy]benzoate => 6-Amino-6-deoxyfutalosine. S-Adenosyl-L-methionine + 3-[(1-Carboxyvinyl)oxy]benzoate + H2O <=> 6-Amino-6-deoxyfutalosine + L-Methionine + HCO3- (R10667, EC 2.5.1.120). Catalysed by aminodeoxyfutalosine synthase: GD606_09000.
3. 6-Amino-6-deoxyfutalosine => Futalosine. 6-Amino-6-deoxyfutalosine + H2O <=> Futalosine + Ammonia (R10695, EC 3.5.4.40). Catalysed by aminodeoxyfutalosine deaminase: GD606_13570.
4. Futalosine => Dehypoxanthine futalosine. Futalosine + H2O <=> Dehypoxanthine futalosine + Hypoxanthine (R08587, EC 3.2.2.26). Catalysed by futalosine hydrolase: mqnB (GD606_08870).
5. Dehypoxanthine futalosine => Cyclic dehypoxanthine futalosine. Dehypoxanthine futalosine + S-Adenosyl-L-methionine <=> Cyclic dehypoxanthine futalosine + 5'-Deoxyadenosine + L-Methionine (R08588, EC 1.21.98.1). Catalysed by cyclic dehypoxanthinyl futalosine synthase: mqnC (GD606_01550).
6. Cyclic dehypoxanthine futalosine => 1,4-Dihydroxy-6-naphthoate. Cyclic dehypoxanthine futalosine <=> 1,4-Dihydroxy-6-naphthoate + Glycerone (R08589, EC 4.1.99.29). Catalysed by 5,8-dihydroxy-2-naphthoate synthase: GD606_08875.

Reaction sequence 2
1. UMP <=> UDP. ATP + UMP <=> ADP + UDP (R00158, EC 2.7.4.22). Catalysed by uridylate kinase: GD606_07930.
2. UDP <=> UTP. ATP + UDP <=> ADP + UTP (R00156, EC 2.7.4.6). Catalysed by nucleoside-diphosphate kinase: GD606_08120.
3. UTP => CTP. ATP + UTP + Ammonia <=> ADP + Orthophosphate + CTP (R00571, EC 6.3.4.2). Catalysed by CTP synthase: GD606_03375. Alternatively: ATP + UTP + L-Glutamine + H2O <=> ADP + Orthophosphate + CTP + L-Glutamate (R00573, EC 6.3.4.2). Catalysed by CTP synthase: GD606_03375.
4. CTP <=> CDP. ATP + CDP <=> ADP + CTP (R00570, EC 2.7.4.6). Catalysed by nucleoside-diphosphate kinase: GD606_08120.

Reaction sequence 3
1. L-Aspartate => Iminoaspartate. L-Aspartate + Oxygen <=> Iminoaspartate + Hydrogen peroxide (R00481, EC 1.4.3.16). Catalysed by L-aspartate oxidase: nadB (GD606_03785), GD606_11110.
2. Iminoaspartate => Quinolinate. Quinolinate + 2 H2O + Orthophosphate <=> Iminoaspartate + Glycerone phosphate (R04292, EC 2.5.1.72). Catalysed by quinolinate synthase: nadA (GD606_03780).
3. Quinolinate => Nicotinate D-ribonucleotide. Nicotinate D-ribonucleotide + Diphosphate + CO2 <=> Quinolinate + 5-Phospho-alpha-D-ribose 1-diphosphate (R03348, EC 2.4.2.19). Catalysed by nicotinate-nucleotide pyrophosphorylase (carboxylating): nadC (GD606_03775).
4. Nicotinate D-ribonucleotide => Deamino-NAD+. ATP + Nicotinate D-ribonucleotide <=> Diphosphate + Deamino-NAD+ (R03005, EC 2.7.7.18). Catalysed by nicotinate-nucleotide adenylyltransferase: nadD (GD606_07260).
5. Deamino-NAD+ => NAD+. ATP + Deamino-NAD+ + L-Glutamine + H2O <=> AMP + Diphosphate + NAD+ + L-Glutamate (R00257, EC 6.3.5.1). Catalysed by NAD+ synthase (glutamine-hydrolysing): GD606_19835.

Reaction sequence 4
1. Pantothenate => D-4'-Phosphopantothenate. ATP + Pantothenate <=> ADP + D-4'-Phosphopantothenate (R03018, EC 2.7.1.33). Catalysed by type III pantothenate kinase: GD606_05900.
2. D-4'-Phosphopantothenate => (R)-4'-Phosphopantothenoyl-L-cysteine. CTP + D-4'-Phosphopantothenate + L-Cysteine <=> CMP + Diphosphate + (R)-4'-Phosphopantothenoyl-L-cysteine (R04231, EC 6.3.2.5). Catalysed by phosphopantothenoylcysteine decarboxylase / phosphopantothenate---cysteine ligase: coaBC (GD606_12950).
3. (R)-4'-Phosphopantothenoyl-L-cysteine => Pantetheine 4'-phosphate. (R)-4'-Phosphopantothenoyl-L-cysteine <=> Pantetheine 4'-phosphate + CO2 (R03269, EC 4.1.1.36). Catalysed by phosphopantothenoylcysteine decarboxylase / phosphopantothenate---cysteine ligase: coaBC.
4. Pantetheine 4'-phosphate => Dephospho-CoA. ATP + Pantetheine 4'-phosphate <=> Diphosphate + Dephospho-CoA (R03035, EC 2.7.7.3). Catalysed by pantetheine-phosphate adenylyltransferase: coaD (GD606_02180).
5. Dephospho-CoA => CoA. ATP + Dephospho-CoA <=> ADP + CoA (R00130, EC 2.7.1.24). Catalysed by dephospho-CoA kinase: GD606_00150.

Reaction sequence 5 (genes listed for only part of it)
1. Glycine + NAD+ => ADP-5-ethyl-4-methylthiazole-2-carboxylate. NAD+ + Glycine + Hydrogen sulfide <=> Nicotinamide + ADP-5-ethyl-4-methylthiazole-2-carboxylate + 3 H2O (R12026, EC 2.4.2.59). Catalysed by sulfide-dependent adenosine diphosphate thiazole synthase: GD606_19515.
2. ADP-5-ethyl-4-methylthiazole-2-carboxylate => 2-(2-Carboxy-4-methylthiazol-5-yl)ethyl phosphate. Reaction R10711. No gene is listed for this step.
3. New starting compound: Aminoimidazole ribotide => 4-Amino-2-methyl-5-(phosphooxymethyl)pyrimidine. Aminoimidazole ribotide + S-Adenosyl-L-methionine <=> 4-Amino-2-methyl-5-(phosphooxymethyl)pyrimidine + 5'-Deoxyadenosine + L-Methionine + Formate + CO (R03472, EC 4.1.99.17). Catalysed by phosphomethylpyrimidine synthase: thiC (GD606_00515).
4. 4-Amino-2-methyl-5-(phosphooxymethyl)pyrimidine => 4-Amino-5-hydroxymethyl-2-methylpyrimidine diphosphate. ATP + 4-Amino-2-methyl-5-(phosphooxymethyl)pyrimidine <=> ADP + 4-Amino-5-hydroxymethyl-2-methylpyrimidine diphosphate (R04509, EC 2.7.4.7). Catalysed by hydroxymethylpyrimidine kinase / phosphomethylpyrimidine kinase / thiamine-phosphate diphosphorylase: thiD (GD606_06665).
5. 4-Amino-5-hydroxymethyl-2-methylpyrimidine diphosphate + 2-(2-Carboxy-4-methylthiazol-5-yl)ethyl phosphate => Thiamin monophosphate. 4-Amino-5-hydroxymethyl-2-methylpyrimidine diphosphate + 2-(2-Carboxy-4-methylthiazol-5-yl)ethyl phosphate <=> Thiamin monophosphate + Diphosphate + CO2 (R10712, EC 2.5.1.3). Catalysed by hydroxymethylpyrimidine kinase / phosphomethylpyrimidine kinase / thiamine-phosphate diphosphorylase: thiD.
6. Thiamin monophosphate => Thiamin diphosphate. ATP + Thiamin monophosphate <=> ADP + Thiamin diphosphate (R00617, EC 2.7.4.16). Catalysed by thiamine-monophosphate kinase: thiL (GD606_00335).

Reaction sequence 6
1. Octanoyl-[acp] => [Lipoyl-carrier protein E2]-N6-octanoyl-L-lysine. Octanoyl-[acp] + Lipoyl-carrier protein E2 <=> [Lipoyl-carrier protein E2]-N6-octanoyl-L-lysine + Acyl-carrier protein (R12427, EC 2.3.1.181). Catalysed by lipoyl(octanoyl) transferase: lipB (GD606_05825).
2. [Lipoyl-carrier protein E2]-N6-octanoyl-L-lysine => Enzyme N6-(dihydrolipoyl)lysine. [Lipoyl-carrier protein E2]-N6-octanoyl-L-lysine + [Fe-S] cluster scaffold protein carrying a [4Fe-4S]2+ cluster + 2 S-Adenosyl-L-methionine + 2 Reduced [2Fe-2S] ferredoxin + 8 H+ <=> Enzyme N6-(dihydrolipoyl)lysine + [Fe-S] cluster scaffold protein + 2 Hydrogen sulfide + 4 Fe2+ + 2 L-Methionine + 2 5'-Deoxyadenosine + 2 Oxidized [2Fe-2S] ferredoxin (R12423, EC 2.8.1.8). Catalysed by lipoyl synthase: lipA (GD606_06035).
3. From the substrate of step 1: Octanoyl-[acp] => [Glycine cleavage system H]-N6-octanoyl-L-lysine. Octanoyl-[acp] + Glycine cleavage system H <=> [Glycine cleavage system H]-N6-octanoyl-L-lysine + Acyl-carrier protein (R12428, EC 2.3.1.181). Catalysed by lipoyl(octanoyl) transferase: lipB.
4. [Glycine cleavage system H]-N6-octanoyl-L-lysine => Dihydrolipoylprotein. [Glycine cleavage system H]-N6-octanoyl-L-lysine + [Fe-S] cluster scaffold protein carrying a [4Fe-4S]2+ cluster + 2 S-Adenosyl-L-methionine + 2 Reduced [2Fe-2S] ferredoxin + 8 H+ <=> Dihydrolipoylprotein + [Fe-S] cluster scaffold protein + 2 Hydrogen sulfide + 4 Fe2+ + 2 L-Methionine + 2 5'-Deoxyadenosine + 2 Oxidized [2Fe-2S] ferredoxin (R12424, EC 2.8.1.8). Catalysed by lipoyl synthase: lipA.

Reaction sequence 7
1. Siroheme => 12,18-Didecarboxysiroheme. Siroheme <=> 12,18-Didecarboxysiroheme + 2 CO2 (R12000, EC 4.1.1.111). Catalysed by siroheme decarboxylase: GD606_09940, GD606_13860.
2. 12,18-Didecarboxysiroheme <=> Fe-coproporphyrin III (R12001). Catalysed by Fe-coproporphyrin III synthase: ahbC (GD606_09215).
3. Fe-coproporphyrin III => Heme. Fe-coproporphyrin III + 2 S-Adenosyl-L-methionine <=> Heme + 2 CO2 + 2 5'-Deoxyadenosine + 2 L-Methionine (R12002, EC 1.3.98.6). Catalysed by AdoMet-dependent heme synthase: ahbD (GD606_09200).

Reaction sequence 8 (genes listed for only part of it)
1. Uroporphyrinogen III => Precorrin 2. 2 S-Adenosyl-L-methionine + Uroporphyrinogen III <=> 2 S-Adenosyl-L-homocysteine + Precorrin 2 (R03194, EC 2.1.1.107). Catalysed by uroporphyrinogen III methyltransferase / synthase: cobA (GD606_12905).
2. Precorrin 2 => Sirohydrochlorin. Precorrin 2 + NAD+ <=> Sirohydrochlorin + NADH + H+ (R03947, EC 1.3.1.76). Catalysed by precorrin-2 dehydrogenase: GD606_03715.
3. Sirohydrochlorin => Cobalt-sirohydrochlorin. Sirohydrochlorin + Cobalt ion <=> Cobalt-sirohydrochlorin + 2 H+ (R05807, EC 4.99.1.3). Catalysed by sirohydrochlorin cobaltochelatase: GD606_08380, GD606_15130, GD606_18435.
4. Cobalt-sirohydrochlorin => Cobalt-factor III. Cobalt-sirohydrochlorin + S-Adenosyl-L-methionine <=> Cobalt-factor III + S-Adenosyl-L-homocysteine (R05808, EC 2.1.1.151). Catalysed by precorrin-2/cobalt-factor-2 C20-methyltransferase: cobI (GD606_18415).
5. Cobalt-factor III => Cobalt-precorrin 4. S-Adenosyl-L-methionine + Cobalt-factor III + Reduced acceptor <=> S-Adenosyl-L-homocysteine + Cobalt-precorrin 4 + Acceptor (R11580, EC 2.1.1.272). Catalysed by precorrin-3B C17-methyltransferase / cobalt-factor III methyltransferase: cobJ (GD606_12740).
6. Cobalt-precorrin 4 => Cobalt-precorrin 5A. Cobalt-precorrin 4 + S-Adenosyl-L-methionine <=> Cobalt-precorrin 5A + S-Adenosyl-L-homocysteine (R05810, EC 2.1.1.271). Catalysed by precorrin-4/cobalt-precorrin-4 C11-methyltransferase: cobM (GD606_17480).
7. Cobalt-precorrin 5A => Cobalt-precorrin 5B. Cobalt-precorrin 5A + H2O <=> Cobalt-precorrin 5B + Acetaldehyde (R07772, EC 3.7.1.12). Catalysed by cobalt-precorrin 5A hydrolase: GD606_12745.
8. Cobalt-precorrin 5B => Cobalt-precorrin 6. Cobalt-precorrin 5B + S-Adenosyl-L-methionine <=> Cobalt-precorrin 6 + S-Adenosyl-L-homocysteine (R07773, EC 2.1.1.195). Catalysed by cobalt-precorrin-5B (C1)-methyltransferase: cbiD (GD606_14670).
9. Cobalt-precorrin 6 => Cobalt-dihydro-precorrin 6. Reaction R05812. No gene is listed for this step.
10. Cobalt-dihydro-precorrin 6 => Cobalt-precorrin 7. Cobalt-dihydro-precorrin 6 + S-Adenosyl-L-methionine <=> Cobalt-precorrin 7 + S-Adenosyl-L-homocysteine + CO2 (R07774, EC 2.1.1.196). Catalysed by precorrin-6B C5,15-methyltransferase / cobalt-precorrin-6B C5,C15-methyltransferase: cbiE (GD606_17475).
11. Cobalt-precorrin 7 => Cobalt-precorrin 8. Cobalt-precorrin 7 + S-Adenosyl-L-methionine <=> Cobalt-precorrin 8 + S-Adenosyl-L-homocysteine (R07775, EC 2.1.1.289). Catalysed by precorrin-6B C5,15-methyltransferase / cobalt-precorrin-6B C5,C15-methyltransferase: cbiE.
12. Cobalt-precorrin 8 <=> Cobyrinate (R05814, EC 5.4.99.60). Catalysed by precorrin-8X/cobalt-precorrin-8 methylmutase: GD606_15810.
13. Cobyrinate => Cob(II)yrinate a,c diamide. Cobyrinate + 2 L-Glutamine + 2 ATP + 2 H2O <=> Cob(II)yrinate a,c diamide + 2 L-Glutamate + 2 ADP + 2 Orthophosphate (R05815, EC 6.3.5.11). Catalysed by cobyrinic acid a,c-diamide synthase: GD606_09320, GD606_14675.

Reaction sequence 9 (genes listed for only part of it)
1. GTP => 2,5-Diamino-6-(5-phospho-D-ribosylamino)pyrimidin-4(3H)-one. GTP + 4 H2O <=> Formate + 2,5-Diamino-6-(5-phospho-D-ribosylamino)pyrimidin-4(3H)-one + 2 Orthophosphate (R00425, EC 3.5.4.25). Catalysed by 3,4-dihydroxy 2-butanone 4-phosphate synthase / GTP cyclohydrolase II: GD606_15620.
2. 2,5-Diamino-6-(5-phospho-D-ribosylamino)pyrimidin-4(3H)-one => 5-Amino-6-(5'-phosphoribosylamino)uracil. 2,5-Diamino-6-(5-phospho-D-ribosylamino)pyrimidin-4(3H)-one + H2O <=> 5-Amino-6-(5'-phosphoribosylamino)uracil + Ammonia (R03459, EC 3.5.4.26). Catalysed by diaminohydroxyphosphoribosylaminopyrimidine deaminase / 5-amino-6-(5-phosphoribosylamino)uracil reductase: ribD (GD606_16515).
3. 5-Amino-6-(5'-phosphoribosylamino)uracil => 5-Amino-6-(5'-phospho-D-ribitylamino)uracil. 5-Amino-6-(5'-phospho-D-ribitylamino)uracil + NADP+ <=> 5-Amino-6-(5'-phosphoribosylamino)uracil + NADPH + H+ (R03458, EC 1.1.1.193). Catalysed by diaminohydroxyphosphoribosylaminopyrimidine deaminase / 5-amino-6-(5-phosphoribosylamino)uracil reductase: ribD.
4. 5-Amino-6-(5'-phospho-D-ribitylamino)uracil => 5-Amino-6-(1-D-ribitylamino)uracil. Reaction R07280. No gene is listed for this step.
5. New starting compound: D-Ribulose 5-phosphate => L-3,4-Dihydroxybutan-2-one 4-phosphate. D-Ribulose 5-phosphate <=> L-3,4-Dihydroxybutan-2-one 4-phosphate + Formate (R07281, EC 4.1.99.12). Catalysed by 3,4-dihydroxy 2-butanone 4-phosphate synthase: ribB (GD606_01020); 3,4-dihydroxy 2-butanone 4-phosphate synthase / GTP cyclohydrolase II: GD606_15620.
6. 5-Amino-6-(1-D-ribitylamino)uracil + L-3,4-Dihydroxybutan-2-one 4-phosphate => 6,7-Dimethyl-8-(D-ribityl)lumazine. 5-Amino-6-(1-D-ribitylamino)uracil + L-3,4-Dihydroxybutan-2-one 4-phosphate <=> 6,7-Dimethyl-8-(D-ribityl)lumazine + 2 H2O + Orthophosphate (R04457, EC 2.5.1.78). Catalysed by 6,7-dimethyl-8-ribityllumazine synthase: GD606_15615.
7. 6,7-Dimethyl-8-(D-ribityl)lumazine => Riboflavin. 2 6,7-Dimethyl-8-(D-ribityl)lumazine <=> Riboflavin + 5-Amino-6-(1-D-ribitylamino)uracil (R00066, EC 2.5.1.9). Catalysed by riboflavin synthase: GD606_15625.
8. Riboflavin => FMN. ATP + Riboflavin <=> ADP + FMN (R00549, EC 2.7.1.26). Catalysed by riboflavin kinase / FMN adenylyltransferase: GD606_00265.
9. FMN => FAD. ATP + FMN <=> Diphosphate + FAD (R00161, EC 2.7.7.2). Catalysed by riboflavin kinase / FMN adenylyltransferase: GD606_00265.

Reaction sequence 10 (genes listed for only part of it)
1. Cob(II)yrinate a,c diamide => Adenosyl cobyrinate a,c diamide. Reaction R12184. No gene is listed for this step.
2. Adenosyl cobyrinate a,c diamide => Adenosyl cobyrinate hexaamide. Adenosyl cobyrinate a,c diamide + 4 L-Glutamine + 4 ATP + 4 H2O <=> Adenosyl cobyrinate hexaamide + 4 L-Glutamate + 4 Orthophosphate + 4 ADP (R05225, EC 6.3.5.10). Catalysed by adenosylcobyric acid synthase: GD606_14475.
3. Adenosyl cobyrinate hexaamide => Adenosyl cobinamide. ATP + Adenosyl cobyrinate hexaamide + (R)-1-Aminopropan-2-ol <=> ADP + Orthophosphate + Adenosyl cobinamide (R07302, EC 6.3.1.10). Catalysed by adenosylcobinamide-phosphate synthase: cobD (GD606_08135).
4. Adenosyl cobinamide => Adenosyl cobinamide phosphate. Adenosyl cobinamide + ATP <=> Adenosyl cobinamide phosphate + ADP (R05221, EC 2.7.1.156). Catalysed by adenosylcobinamide kinase / adenosylcobinamide-phosphate guanylyltransferase: GD606_16155. Alternatively: Adenosyl cobinamide + GTP <=> Adenosyl cobinamide phosphate + GDP (R06558, EC 2.7.1.156). Catalysed by adenosylcobinamide kinase / adenosylcobinamide-phosphate guanylyltransferase: GD606_16155.
Alternative to steps 3-4: Adenosyl cobyrinate hexaamide => Adenosyl cobinamide phosphate. Adenosyl cobyrinate hexaamide + D-1-Aminopropan-2-ol O-phosphate + ATP <=> Adenosyl cobinamide phosphate + ADP + Orthophosphate (R06529, EC 6.3.1.10). Catalysed by adenosylcobinamide-phosphate synthase: cobD.
5. Adenosyl cobinamide phosphate => Adenosine-GDP-cobinamide. Adenosyl cobinamide phosphate + GTP <=> Adenosine-GDP-cobinamide + Diphosphate (R05222, EC 2.7.7.62). Catalysed by adenosylcobinamide kinase / adenosylcobinamide-phosphate guanylyltransferase: GD606_16155.
6. New starting compound: Dimethylbenzimidazole => N1-(5-Phospho-alpha-D-ribosyl)-5,6-dimethylbenzimidazole. Nicotinate D-ribonucleotide + Dimethylbenzimidazole <=> Nicotinate + N1-(5-Phospho-alpha-D-ribosyl)-5,6-dimethylbenzimidazole + H+ (R04148, EC 2.4.2.21). Catalysed by nicotinate-nucleotide--dimethylbenzimidazole phosphoribosyltransferase: cobT (GD606_17160).
7. N1-(5-Phospho-alpha-D-ribosyl)-5,6-dimethylbenzimidazole => alpha-Ribazole. Reaction R04594. No gene is listed for this step.
8. Adenosine-GDP-cobinamide + alpha-Ribazole => Cobamide coenzyme. Cobamide coenzyme + GMP <=> Adenosine-GDP-cobinamide + alpha-Ribazole (R05223, EC 2.7.8.26). Catalysed by adenosylcobinamide-GDP ribazoletransferase: GD606_12510.

Reaction sequence 11 (genes listed for only part of it)
1. Malonyl-[acyl-carrier protein] => Malonyl-[acp] methyl ester. Reaction R09543. No gene is listed for this step.
2. Malonyl-[acp] methyl ester => 3-Ketoglutaryl-[acp] methyl ester. Malonyl-[acp] methyl ester + Malonyl-[acyl-carrier protein] <=> 3-Ketoglutaryl-[acp] methyl ester + CO2 + Acyl-carrier protein (R10115, EC 2.3.1.179). Catalysed by 3-oxoacyl-[acyl-carrier-protein] synthase II: fabF (GD606_16480).
3. 3-Ketoglutaryl-[acp] methyl ester => 3-Hydroxyglutaryl-[acp] methyl ester. 3-Ketoglutaryl-[acp] methyl ester + NADPH + H+ <=> 3-Hydroxyglutaryl-[acp] methyl ester + NADP+ (R10116, EC 1.1.1.100). Catalysed by 3-oxoacyl-[acyl-carrier protein] reductase: fabG (GD606_16470).
4. 3-Hydroxyglutaryl-[acp] methyl ester => Enoylglutaryl-[acp] methyl ester. 3-Hydroxyglutaryl-[acp] methyl ester <=> Enoylglutaryl-[acp] methyl ester + H2O (R10117, EC 4.2.1.59). Catalysed by 3-hydroxyacyl-[acyl-carrier-protein] dehydratase: fabZ (GD606_15265).
5. Enoylglutaryl-[acp] methyl ester => Glutaryl-[acp] methyl ester. Enoylglutaryl-[acp] methyl ester + NADPH + H+ <=> Glutaryl-[acp] methyl ester + NADP+ (R10118, EC 1.3.1.10). Catalysed by enoyl-[acyl-carrier protein] reductase I: GD606_07215.
6. Glutaryl-[acp] methyl ester => 3-Ketopimeloyl-[acp] methyl ester. Glutaryl-[acp] methyl ester + Malonyl-[acyl-carrier protein] <=> 3-Ketopimeloyl-[acp] methyl ester + CO2 + Acyl-carrier protein (R10119, EC 2.3.1.179). Catalysed by 3-oxoacyl-[acyl-carrier-protein] synthase II: fabF.
7. 3-Ketopimeloyl-[acp] methyl ester => 3-Hydroxypimeloyl-[acp] methyl ester. 3-Ketopimeloyl-[acp] methyl ester + NADPH + H+ <=> 3-Hydroxypimeloyl-[acp] methyl ester + NADP+ (R10120, EC 1.1.1.100). Catalysed by 3-oxoacyl-[acyl-carrier protein] reductase: fabG.
8. 3-Hydroxypimeloyl-[acp] methyl ester => Enoylpimeloyl-[acp] methyl ester. 3-Hydroxypimeloyl-[acp] methyl ester <=> Enoylpimeloyl-[acp] methyl ester + H2O (R10121, EC 4.2.1.59). Catalysed by 3-hydroxyacyl-[acyl-carrier-protein] dehydratase: fabZ.
9. Enoylpimeloyl-[acp] methyl ester => Pimeloyl-[acyl-carrier protein] methyl ester. Enoylpimeloyl-[acp] methyl ester + NADPH + H+ <=> Pimeloyl-[acyl-carrier protein] methyl ester + NADP+ (R10122, EC 1.3.1.10). Catalysed by enoyl-[acyl-carrier protein] reductase I: GD606_07215.
10. Pimeloyl-[acyl-carrier protein] methyl ester => Pimeloyl-[acyl-carrier protein]. Reaction R09725. No gene is listed for this step.

Reaction sequence 12 (genes listed for only part of it)
1. Uroporphyrinogen III => Precorrin 2. Reaction R03194 (cobA), as in step 1 of reaction sequence 8.
2. Precorrin 2 => Precorrin 3A. S-Adenosyl-L-methionine + Precorrin 2 <=> S-Adenosyl-L-homocysteine + Precorrin 3A + H+ (R03948, EC 2.1.1.130). Catalysed by precorrin-2/cobalt-factor-2 C20-methyltransferase: cobI.
3. Precorrin 3A => Precorrin 3B. Reaction R05217. No gene is listed for this step.
4. Precorrin 3B => Precorrin 4. S-Adenosyl-L-methionine + Precorrin 3B <=> S-Adenosyl-L-homocysteine + Precorrin 4 (R05180, EC 2.1.1.131). Catalysed by precorrin-3B C17-methyltransferase / cobalt-factor III methyltransferase: cobJ.
5. Precorrin 4 => Precorrin 5. S-Adenosyl-L-methionine + Precorrin 4 <=> S-Adenosyl-L-homocysteine + Precorrin 5 (R05181, EC 2.1.1.133). Catalysed by precorrin-4/cobalt-precorrin-4 C11-methyltransferase: cobM.
6. Precorrin 5 => Precorrin 6X. Reaction R05219. No gene is listed for this step.
7. Precorrin 6X => Precorrin 6Y. Reaction R05150. No gene is listed for this step.
8. Precorrin 6Y => Precorrin 8X. 2 S-Adenosyl-L-methionine + Precorrin 6Y <=> 2 S-Adenosyl-L-homocysteine + Precorrin 8X + CO2 (R05149, EC 2.1.1.132). Catalysed by precorrin-6B C5,15-methyltransferase / cobalt-precorrin-6B C5,C15-methyltransferase: cbiE.
9. Precorrin 8X <=> Hydrogenobyrinate (R05177, EC 5.4.99.61). Catalysed by precorrin-8X/cobalt-precorrin-8 methylmutase: GD606_15810.
10. Hydrogenobyrinate => Hydrogenobyrinate a,c diamide. Hydrogenobyrinate + 2 L-Glutamine + 2 ATP + 2 H2O <=> Hydrogenobyrinate a,c diamide + 2 Orthophosphate + 2 L-Glutamate + 2 ADP (R05224, EC 6.3.5.9). Catalysed by cobyrinic acid a,c-diamide synthase: GD606_09320, GD606_14675.
11. Hydrogenobyrinate a,c diamide => Cob(II)yrinate a,c diamide. Hydrogenobyrinate a,c diamide + Cobalt ion + ATP + H2O <=> Cob(II)yrinate a,c diamide + Orthophosphate + ADP + H+ (R05227, EC 6.6.1.2). Catalysed by cobaltochelatase CobS: GD606_19275; cobaltochelatase CobT: GD606_19285.

Reaction sequence 13 (genes listed for only part of it)
1. L-Glutamyl-tRNA(Glu) => (S)-4-Amino-5-oxopentanoate. L-Glutamyl-tRNA(Glu) + NADPH + H+ <=> (S)-4-Amino-5-oxopentanoate + tRNA(Glu) + NADP+ (R04109, EC 1.2.1.70). Catalysed by glutamyl-tRNA reductase: GD606_03725.
2. (S)-4-Amino-5-oxopentanoate => 5-Aminolevulinate. 5-Aminolevulinate <=> (S)-4-Amino-5-oxopentanoate (R02272, EC 5.4.3.8). Catalysed by glutamate-1-semialdehyde 2,1-aminomutase: hemL (GD606_13875).
3. 5-Aminolevulinate => Porphobilinogen. 2 5-Aminolevulinate <=> Porphobilinogen + 2 H2O (R00036, EC 4.2.1.24). Catalysed by porphobilinogen synthase: hemB (GD606_09205).
4. Porphobilinogen => Hydroxymethylbilane. 4 Porphobilinogen + H2O <=> Hydroxymethylbilane + 4 Ammonia (R00084, EC 2.5.1.61). Catalysed by hydroxymethylbilane synthase: hemC (GD606_17180).
5. Hydroxymethylbilane => Uroporphyrinogen III. Hydroxymethylbilane <=> Uroporphyrinogen III + H2O (R03165, EC 4.2.1.75). Catalysed by uroporphyrinogen III methyltransferase / synthase: cobA.
6. Uroporphyrinogen III => Precorrin 2. Reaction R03194 (cobA), as in step 1 of reaction sequence 8.
7. Precorrin 2 => Sirohydrochlorin. Reaction R03947 (GD606_03715), as in step 2 of reaction sequence 8.
8. Sirohydrochlorin => Siroheme. Reaction R02864. No gene is listed for this step.

Reaction sequence 14
1. L-Glutamine => Carbamoyl phosphate. 2 ATP + L-Glutamine + HCO3- + H2O <=> 2 ADP + Orthophosphate + L-Glutamate + Carbamoyl phosphate (R00575, EC 6.3.5.5). Catalysed by carbamoyl-phosphate synthase large subunit: carB (GD606_05495); carbamoyl-phosphate synthase small subunit: carA (GD606_06565).
2. Carbamoyl phosphate => N-Carbamoyl-L-aspartate. Carbamoyl phosphate + L-Aspartate <=> Orthophosphate + N-Carbamoyl-L-aspartate (R01397, EC 2.1.3.2). Catalysed by aspartate carbamoyltransferase catalytic subunit: GD606_13130.
3. N-Carbamoyl-L-aspartate => (S)-Dihydroorotate. (S)-Dihydroorotate + H2O <=> N-Carbamoyl-L-aspartate (R01993, EC 3.5.2.3). Catalysed by dihydroorotase: GD606_13125.
4. (S)-Dihydroorotate => Orotate. (S)-Dihydroorotate + NAD+ <=> Orotate + H+ + NADH (R01869, EC 1.3.1.14). Catalysed by dihydroorotate dehydrogenase electron transfer subunit: GD606_00795; dihydroorotate dehydrogenase (NAD+) catalytic subunit: GD606_00800.
5. Orotate + 5-Phospho-alpha-D-ribose 1-diphosphate => Orotidine 5'-phosphate. Orotidine 5'-phosphate + Diphosphate <=> Orotate + 5-Phospho-alpha-D-ribose 1-diphosphate (R01870, EC 2.4.2.10). Catalysed by orotate phosphoribosyltransferase: pyrE (GD606_13515).
6. Orotidine 5'-phosphate => UMP. Orotidine 5'-phosphate <=> UMP + CO2 (R00965, EC 4.1.1.23). Catalysed by orotidine-5'-phosphate decarboxylase: pyrF (GD606_10110).

Reaction sequence 15 (genes listed for only part of it)
1. GTP => (8S)-3',8-Cyclo-7,8-dihydroguanosine 5'-triphosphate. GTP + S-Adenosyl-L-methionine + Reduced acceptor <=> (8S)-3',8-Cyclo-7,8-dihydroguanosine 5'-triphosphate + 5'-Deoxyadenosine + L-Methionine + Acceptor (R09394, EC 4.1.99.22). Catalysed by GTP 3',8-cyclase: moaA (GD606_03220).
2. (8S)-3',8-Cyclo-7,8-dihydroguanosine 5'-triphosphate => Precursor Z. (8S)-3',8-Cyclo-7,8-dihydroguanosine 5'-triphosphate + H2O <=> Precursor Z + Diphosphate (R11372, EC 4.6.1.17). Catalysed by cyclic pyranopterin monophosphate synthase: moaC (GD606_03500).
3. Precursor Z => Molybdopterin. Reaction R09395. No gene is listed for this step.
4. Molybdopterin => Adenylated molybdopterin. ATP + Molybdopterin <=> Diphosphate + Adenylated molybdopterin (R09726, EC 2.7.7.75). Catalysed by molybdopterin adenylyltransferase: GD606_16170.
5. Adenylated molybdopterin => Molybdoenzyme molybdenum cofactor. Adenylated molybdopterin + Molybdate <=> Molybdoenzyme molybdenum cofactor + AMP + H2O (R09735, EC 2.10.1.1). Catalysed by molybdopterin molybdotransferase: GD606_09070, GD606_09095.

Reaction sequence 16 (genes listed for only part of it)
1. IMP => N6-(1,2-Dicarboxyethyl)-AMP. GTP + IMP + L-Aspartate <=> GDP + Orthophosphate + N6-(1,2-Dicarboxyethyl)-AMP (R01135, EC 6.3.4.4). Catalysed by adenylosuccinate synthase: GD606_10805.
2. N6-(1,2-Dicarboxyethyl)-AMP => AMP. N6-(1,2-Dicarboxyethyl)-AMP <=> Fumarate + AMP (R01083, EC 4.3.2.2). Catalysed by adenylosuccinate lyase: GD606_13510.
3. AMP => ADP. Reaction R00127 or R00333. No gene is listed for this step.
4. ADP => ATP. ATP + NDP <=> ADP + Nucleoside triphosphate (R00331, EC 2.7.4.6). Catalysed by nucleoside-diphosphate kinase: GD606_08120.

Reaction sequence 17 (genes listed for only part of it)
1. Tetrahydrofolate => 5,10-Methylenetetrahydrofolate. 5,10-Methylenetetrahydrofolate + Glycine + H2O <=> Tetrahydrofolate + L-Serine (R00945, EC 2.1.2.1). Catalysed by glycine hydroxymethyltransferase: GD606_05700, GD606_16485.
2. 5,10-Methylenetetrahydrofolate <=> 5,10-Methenyltetrahydrofolate. 5,10-Methylenetetrahydrofolate + NADP+ <=> 5,10-Methenyltetrahydrofolate + NADPH (R01220, EC 1.5.1.5). Catalysed by methylenetetrahydrofolate dehydrogenase (NADP+) / methenyltetrahydrofolate cyclohydrolase: folD (GD606_00365).
3. 5,10-Methenyltetrahydrofolate <=> 10-Formyltetrahydrofolate. 5,10-Methenyltetrahydrofolate + H2O <=> 10-Formyltetrahydrofolate + H+ (R01655, EC 3.5.4.9). Catalysed by methylenetetrahydrofolate dehydrogenase (NADP+) / methenyltetrahydrofolate cyclohydrolase: folD.
4. 10-Formyltetrahydrofolate => Tetrahydrofolate. Reaction R00943. No gene is listed for this step.

Reaction sequence 18 (genes listed for only part of it)
1. L-Valine <=> 3-Methyl-2-oxobutanoic acid. L-Valine + 2-Oxoglutarate <=> 3-Methyl-2-oxobutanoic acid + L-Glutamate (R01214, EC 2.6.1.42). Catalysed by branched-chain amino acid aminotransferase: GD606_06705.
2. 3-Methyl-2-oxobutanoic acid => 2-Dehydropantoate. 5,10-Methylenetetrahydrofolate + 3-Methyl-2-oxobutanoic acid + H2O <=> Tetrahydrofolate + 2-Dehydropantoate (R01226, EC 2.1.2.11). Catalysed by 3-methyl-2-oxobutanoate hydroxymethyltransferase: panB (GD606_01210).
3. 2-Dehydropantoate => (R)-Pantoate. Reaction R02472. No gene is listed for this step.
4. New starting compound: L-Aspartate => beta-Alanine. Reaction R00489. No gene is listed for this step.
5. (R)-Pantoate + beta-Alanine => Pantothenate. ATP + (R)-Pantoate + beta-Alanine <=> AMP + Diphosphate + Pantothenate (R02473, EC 6.3.2.1). Catalysed by pantoate--beta-alanine ligase: GD606_12670.

Further reactions
L-Glutamate => L-Glutamyl-tRNA(Glu). tRNA(Glu) + L-Glutamate + ATP <=> L-Glutamyl-tRNA(Glu) + Diphosphate + AMP (R05578, EC 6.1.1.17). Catalysed by glutamyl-tRNA synthetase: gltX (GD606_17295).
L-Tyrosine => Iminoglycine. L-Tyrosine + S-Adenosyl-L-methionine + Reduced acceptor <=> Iminoglycine + 4-Cresol + 5'-Deoxyadenosine + L-Methionine + Acceptor (R10246, EC 4.1.99.19). Catalysed by 2-iminoacetate synthase: hydG (GD606_03070).
Demethylmenaquinol => Menaquinol. Demethylmenaquinol + S-Adenosyl-L-methionine <=> Menaquinol + S-Adenosyl-L-homocysteine (R09736, EC 2.1.1.163). Catalysed by demethylmenaquinone methyltransferase / 2-methoxy-6-polyprenyl-1,4-benzoquinol methylase: GD606_09725.
4-Hydroxybenzoate + all-trans-Polyprenyl diphosphate => 4-Hydroxy-3-polyprenylbenzoate. all-trans-Polyprenyl diphosphate + 4-Hydroxybenzoate <=> 4-Hydroxy-3-polyprenylbenzoate + Diphosphate (R05000, EC 2.5.1.39). Catalysed by 4-hydroxybenzoate polyprenyltransferase: GD606_15760.
4-Hydroxy-3-polyprenylbenzoate => 2-Polyprenylphenol. 2-Polyprenylphenol + CO2 <=> 4-Hydroxy-3-polyprenylbenzoate (R04985, EC 4.1.1.98). Catalysed by 4-hydroxy-3-polyprenylbenzoate decarboxylase: GD606_05350; flavin prenyltransferase: GD606_02285.
2-Methoxy-6-all-trans-polyprenyl-1,4-benzoquinol => 5-Methoxy-2-methyl-3-(all-trans-polyprenyl)benzene-1,4-diol. S-Adenosyl-L-methionine + 2-Methoxy-6-all-trans-polyprenyl-1,4-benzoquinol <=> S-Adenosyl-L-homocysteine + 5-Methoxy-2-methyl-3-(all-trans-polyprenyl)benzene-1,4-diol (R09737, EC 2.1.1.201). Catalysed by demethylmenaquinone methyltransferase / 2-methoxy-6-polyprenyl-1,4-benzoquinol methylase: GD606_09725.
L-Formylkynurenine => L-Kynurenine. L-Formylkynurenine + H2O <=> Formate + L-Kynurenine (R01959, EC 3.5.1.9). Catalysed by arylformamidase: GD606_18560.
6-(Hydroxymethyl)-7,8-dihydropterin => Dihydropteroate. 6-(Hydroxymethyl)-7,8-dihydropterin + 4-Aminobenzoate <=> Dihydropteroate + H2O (R03066, EC 2.5.1.15). Catalysed by dihydropteroate synthase: folP (GD606_19435).
6-Hydroxymethyl-7,8-dihydropterin diphosphate => Dihydropteroate. 6-Hydroxymethyl-7,8-dihydropterin diphosphate + 4-Aminobenzoate <=> Diphosphate + Dihydropteroate (R03067, EC 2.5.1.15). Catalysed by dihydropteroate synthase: folP.
Dihydropteroate => Dihydrofolate. ATP + Dihydropteroate + L-Glutamate <=> ADP + Orthophosphate + Dihydrofolate (R02237, EC 6.3.2.12, 6.3.2.17). Catalysed by dihydrofolate synthase / folylpolyglutamate synthase: GD606_08350.
D-Glucose 1-phosphate => UDP-glucose. UTP + D-Glucose 1-phosphate <=> Diphosphate + UDP-glucose (R00289, EC 2.7.7.9). Catalysed by UTP--glucose-1-phosphate uridylyltransferase: galU (GD606_00390).
UDP-glucose => UDP-glucuronate. UDP-glucose + H2O + 2 NAD+ <=> UDP-glucuronate + 2 NADH + 2 H+ (R00286, EC 1.1.1.22). Catalysed by UDPglucose 6-dehydrogenase: GD606_07430.
O-Phospho-4-hydroxy-L-threonine => 2-Amino-3-oxo-4-phosphonooxybutyrate. O-Phospho-4-hydroxy-L-threonine + NAD+ <=> 2-Amino-3-oxo-4-phosphonooxybutyrate + NADH + H+ (R05681, EC 1.1.1.262). Catalysed by 4-hydroxythreonine-4-phosphate dehydrogenase: pdxA (GD606_01670).
2-Amino-3-oxo-4-phosphonooxybutyrate => 3-Amino-2-oxopropyl phosphate. 2-Amino-3-oxo-4-phosphonooxybutyrate <=> 3-Amino-2-oxopropyl phosphate + CO2 (R07406, EC 1.1.1.262). Catalysed by 4-hydroxythreonine-4-phosphate dehydrogenase: pdxA.
3-Amino-2-oxopropyl phosphate => Pyridoxine phosphate. 3-Amino-2-oxopropyl phosphate + 1-Deoxy-D-xylulose 5-phosphate <=> Pyridoxine phosphate + Orthophosphate + 2 H2O (R05838, EC 2.6.99.2). Catalysed by pyridoxine 5-phosphate synthase: GD606_07435.
Thiamin monophosphate => Thiamine. Thiamin monophosphate + H2O <=> Thiamine + Orthophosphate (R02135, EC 3.1.3.1). Catalysed by alkaline phosphatase: GD606_13665.
Dethiobiotin => Biotin. Dethiobiotin + Sulfur donor + 2 S-Adenosyl-L-methionine + 2 e- + 2 H+ <=> Biotin + 2 L-Methionine + 2 5'-Deoxyadenosine (R01078, EC 2.8.1.6). Catalysed by biotin synthase: hydE (GD606_03060), hydE (GD606_11995).
(5-Formylfuran-3-yl)methyl phosphate => [5-(Aminomethyl)furan-3-yl]methyl phosphate. (5-Formylfuran-3-yl)methyl phosphate + L-Alanine <=> [5-(Aminomethyl)furan-3-yl]methyl phosphate + Pyruvate (R11038, EC 2.6.1.108). Catalysed by (5-formylfuran-3-yl)methyl phosphate transaminase: GD606_15175.
(2R)-O-Phospho-3-sulfolactate => (2R)-3-Sulfolactate. (2R)-O-Phospho-3-sulfolactate + H2O <=> (2R)-3-Sulfolactate + Orthophosphate (R05789, EC 3.1.3.71). Catalysed by 2-phosphosulfolactate phosphatase: GD606_14055.
3-Aminopropanal => beta-Alanine. 3-Aminopropanal + NAD+ + H2O <=> beta-Alanine + NADH + H+ (R00904, EC 1.2.1.3). Catalysed by aldehyde dehydrogenase (NAD+): GD606_12240.
7,8-Dihydroneopterin 3'-triphosphate => 7,8-Dihydroneopterin. 7,8-Dihydroneopterin 3'-triphosphate + 3 H2O <=> 7,8-Dihydroneopterin + 3 Orthophosphate (R04620, EC 3.1.3.1). Catalysed by alkaline phosphatase: GD606_13665.
Chorismate => 4-Amino-4-deoxychorismate. Chorismate + L-Glutamine <=> 4-Amino-4-deoxychorismate + L-Glutamate (R01716, EC 2.6.1.85). Catalysed by para-aminobenzoate synthetase / 4-amino-4-deoxychorismate lyase: pabB (GD606_09345).
4-Amino-4-deoxychorismate => 4-Aminobenzoate. 4-Amino-4-deoxychorismate <=> 4-Aminobenzoate + Pyruvate (R05553, EC 4.1.3.38). Catalysed by para-aminobenzoate synthetase / 4-amino-4-deoxychorismate lyase: pabB.
Phylloquinone => Phylloquinol. Phylloquinone + NADH + H+ <=> Phylloquinol + NAD+ (R03816, EC 1.6.5.2). Catalysed by NAD(P)H dehydrogenase (quinone): wrbA (GD606_16870).
GTP => 7,8-Dihydroneopterin 3'-triphosphate. GTP + H2O <=> 7,8-Dihydroneopterin 3'-triphosphate + Formate (R00424, EC 3.5.4.16). Catalysed by GTP cyclohydrolase IB: GD606_06615.
7,8-Dihydroneopterin 3'-triphosphate => 6-Pyruvoyltetrahydropterin. 7,8-Dihydroneopterin 3'-triphosphate <=> 6-Pyruvoyltetrahydropterin + Triphosphate (R04286, EC 4.2.3.12). Catalysed by 6-pyruvoyltetrahydropterin/6-carboxytetrahydropterin synthase: queD (GD606_06480).
4-Methyl-5-(2-phosphooxyethyl)thiazole + 4-Amino-5-hydroxymethyl-2-methylpyrimidine diphosphate => Thiamin monophosphate. 4-Amino-5-hydroxymethyl-2-methylpyrimidine diphosphate + 4-Methyl-5-(2-phosphooxyethyl)thiazole <=> Diphosphate + Thiamin monophosphate (R03223, EC 2.5.1.3). Catalysed by hydroxymethylpyrimidine kinase / phosphomethylpyrimidine kinase / thiamine-phosphate diphosphorylase: thiD.
Menaquinone => Menaquinol. Menaquinone + H+ + NADH <=> Menaquinol + NAD+ (R02964, EC 1.6.5.2). Catalysed by NAD(P)H dehydrogenase (quinone): wrbA.
NAD+ => NADP+. ATP + NAD+ <=> ADP + NADP+ (R00104, EC 2.7.1.23). Catalysed by NAD+ kinase: GD606_19735.
6-Hydroxymethyl-7,8-dihydropterin diphosphate => N-[(7,8-Dihydropterin-6-yl)methyl]-4-(beta-D-ribofuranosyl)aniline 5'-phosphate. 6-Hydroxymethyl-7,8-dihydropterin diphosphate + 4-(beta-D-Ribofuranosyl)aniline 5'-phosphate <=> N-[(7,8-Dihydropterin-6-yl)methyl]-4-(beta-D-ribofuranosyl)aniline 5'-phosphate + Diphosphate (R10339, EC 2.5.1.105). Catalysed by 7,8-dihydropterin-6-yl-methyl-4-(beta-D-ribofuranosyl)aminobenzene 5'-phosphate synthase: GD606_10170, GD606_11320.
Tetrahydrofolate <=> THF-L-glutamate. ATP + Tetrahydrofolate + L-Glutamate <=> ADP + Orthophosphate + THF-L-glutamate (R00942, EC 6.3.2.17). Catalysed by dihydrofolate synthase / folylpolyglutamate synthase: GD606_08350.
UDP-glucuronate <=> UDP-D-galacturonate (R01385, EC 5.1.3.6). Catalysed by UDP-glucuronate 4-epimerase: GD606_12960.
4-Amino-5-hydroxymethyl-2-methylpyrimidine => 4-Amino-2-methyl-5-(phosphooxymethyl)pyrimidine. ATP + 4-Amino-5-hydroxymethyl-2-methylpyrimidine <=> ADP + 4-Amino-2-methyl-5-(phosphooxymethyl)pyrimidine (R03471, EC 2.7.1.49). Catalysed by hydroxymethylpyrimidine kinase / phosphomethylpyrimidine kinase / thiamine-phosphate diphosphorylase: thiD.
Enzyme N6-(dihydrolipoyl)lysine <=> Enzyme N6-(lipoyl)lysine. Enzyme N6-(dihydrolipoyl)lysine + NAD+ <=> Enzyme N6-(lipoyl)lysine + NADH + H+ (R07618, EC 1.8.1.4). Catalysed by dihydrolipoyl dehydrogenase: GD606_05680.
L-Methionine => S-Adenosyl-L-methionine. Orthophosphate + Diphosphate + S-Adenosyl-L-methionine <=> ATP + L-Methionine + H2O (R00177, EC 2.5.1.6). Catalysed by S-adenosylmethionine synthetase: GD606_12665.
Nicotinamide => Nicotinate. Nicotinamide + H2O <=> Nicotinate + Ammonia (R01268, EC 3.5.1.19). Catalysed by nicotinamidase/pyrazinamidase: GD606_10250.
5,6,7,8-Tetrahydromethanopterin => Tetrahydrosarcinapterin. ATP + 5,6,7,8-Tetrahydromethanopterin + L-Glutamate <=> ADP + Orthophosphate + Tetrahydrosarcinapterin (R09594, EC 6.3.2.33). Catalysed by tetrahydromethanopterin:alpha-L-glutamate ligase: GD606_05870.
L-Cysteine => [Enzyme]-S-sulfanylcysteine. [Enzyme]-cysteine + L-Cysteine <=> [Enzyme]-S-sulfanylcysteine + L-Alanine (R07460, EC 2.8.1.7). Catalysed by cysteine desulfurase: GD606_07190, nifS (GD606_08095).
THF-polyglutamate <=> THF-polyglutamate. ATP + THF-polyglutamate(n) + L-Glutamate <=> ADP + Orthophosphate + THF-polyglutamate(n+1) (R04241, EC 6.3.2.17). Catalysed by dihydrofolate synthase / folylpolyglutamate synthase: GD606_08350.

Other genes on the map
folK (GD606_05020): 2-amino-4-hydroxy-6-hydroxymethyldihydropteridine diphosphokinase [K00950; EC 2.7.6.3]

The pathway described above: Biosynthesis of cofactors - Desulfolutivibrio sulfodismutans
KEGG pathway dsd01240
Class: Pathway map

Modules complete in this genome
Pyrimidine ribonucleotide biosynthesis, UMP => UDP/UTP,CDP/CTP (M00052)
NAD biosynthesis, aspartate => quinolinate => NAD (M00115)
Coenzyme A biosynthesis, pantothenate => CoA (M00120)
Heme biosynthesis, archaea, siroheme => heme (M00847)
Lipoic acid biosynthesis, plants and bacteria, octanoyl-ACP => dihydrolipoyl-E2/H (M00881)
Thiamine biosynthesis, archaea, AIR (+ NAD+) => TMP/TPP (M00896)
Menaquinone biosynthesis, futalosine pathway (M00930)
